One subsystem of AGORA2 Escherichia coli SWW33, a genome-scale metabolic model of Escherichia coli SWW33, version 2.01: 13 reactions and 13 genes.

reaction | equation | compartment | EC | gene rule | PMID
adenylsuccinate lyase | N6-(1,2-Dicarboxyethyl)-AMP ⇌ AMP + Fumarate | cytosol | 4.3.2.2 | C827_RS18000 | -
adenylosuccinate lyase | (S)-2-[5-Amino-1-(5-phospho-D-ribosyl)imidazole-4-carboxamido]succinate ⇌ 5-Amino-1-(5-Phospho-D-ribosyl)imidazole-4-carboxamide + Fumarate | cytosol | 4.3.2.2 | C827_RS18000 | -
Phosphoribosylaminoimidazolecarboxamide Formyltransferase | 10-Formyltetrahydrofolate + 5-Amino-1-(5-Phospho-D-ribosyl)imidazole-4-carboxamide ⇌ 5-Formamido-1-(5-phospho-D-ribosyl)imidazole-4-carboxamide + 5,6,7,8-Tetrahydrofolate | cytosol | 2.1.2.3 | 1235805.3.3953_12.peg | -
IMP Cyclohydrolase | H2O + IMP ⇌ 5-Formamido-1-(5-phospho-D-ribosyl)imidazole-4-carboxamide | cytosol | 2.1.2.3, 3.5.4.10 | 1235805.3.3953_12.peg | -
Glutamine Phosphoribosyldiphosphate Amidotransferase | L-glutamine + H2O + 5-Phospho-alpha-D-ribose 1-diphosphate → L-glutamate + Diphosphate + 5-Phospho-beta-D-ribosylamine | cytosol | 2.4.2.14 | 1235805.3.2072.peg | -
phosphoribosylglycinamide synthetase | ATP + Glycine + 5-Phospho-beta-D-ribosylamine → ADP + N1-(5-Phospho-D-ribosyl)glycinamide + H+ + phosphate | cytosol | 6.3.4.13 | 1235805.3.3954.peg | -
phosphoribosylglycinamide formyltransferase, irreversible | 10-Formyltetrahydrofolate + N1-(5-Phospho-D-ribosyl)glycinamide → N2-Formyl-N1-(5-phospho-D-ribosyl)glycinamide + H+ + 5,6,7,8-Tetrahydrofolate | cytosol | 2.1.2.2 | 1235805.3.1505_4.peg or 1235805.3.2230_3.peg | -
Phosphoribosylformylglycinamidine Synthase | ATP + N2-Formyl-N1-(5-phospho-D-ribosyl)glycinamide + L-glutamine + H2O → ADP + 2-(Formamido)-N1-(5-phospho-D-ribosyl)acetamidine + L-glutamate + H+ + phosphate | cytosol | 6.3.5.3 | 1235805.3.2287_5_6.peg or 1235805.3.2287_5_6.peg | -
phosphoribosylaminoimidazole synthase | ATP + 2-(Formamido)-N1-(5-phospho-D-ribosyl)acetamidine → ADP + 5-amino-1-(5-phospho-D-ribosyl)imidazole + 2 H+ + phosphate | cytosol | 6.3.3.1 | 1235805.3.2229_8.peg | -
Phosphoribosylaminoimidazole carboxylase | 5-amino-1-(5-phospho-D-ribosyl)imidazole + ATP + Bicarbonate → 5-amino-1-(5-phospho-D-ribosyl)imidazole-4-carboxylate + ADP + H+ + phosphate | cytosol | 4.1.1.21 | 1235805.3.324_9.peg or 1235805.3.325_22.peg | -
phosphoribosylaminoimidazolesuccinocarboxamide synthase | 5-amino-1-(5-phospho-D-ribosyl)imidazole-4-carboxylate + L-aspartate + ATP → (S)-2-[5-Amino-1-(5-phospho-D-ribosyl)imidazole-4-carboxamido]succinate + ADP + H+ + phosphate | cytosol | 6.3.2.6 | 1235805.3.2217_10.peg | -
GAR transformylase-T | ATP + Formate + N1-(5-Phospho-D-ribosyl)glycinamide → ADP + N2-Formyl-N1-(5-phospho-D-ribosyl)glycinamide + H+ + phosphate | cytosol | 2.1.2.- | C827_RS15070 | -
Insosine Kinase | ATP + Inosine → ADP + H+ + IMP | cytosol | 2.7.1.73 | C827_RS20905 | -

Subsystem: Purine synthesis